One subsystem of 1437008.3 (emmamglass/Bacterial_Pathogens_GENRE_Database), a genome-scale metabolic model of Streptococcus pyogenes STAB1102: 6 reactions and 6 genes.
The model file names no subsystems; reactions are grouped by the subsystem or pathway that their identifiers have in BiGG, VMH, KEGG or MetaCyc, so a group may be only a fragment of its pathway.
Identifiers like spm:spyM18_0709 are KEGG genes, often of other species, which seem to stand in for this genome's matching genes.

1. (S,S)-Butane-2,3-diol:NAD+ oxidoreductase, EC 1.1.1.76
   (S,S)-2,3-Butanediol + NAD <=> NADH + H+ + ACTN  (cytosol)
   Genes: spm:spyM18_0709

2. Acetoin:NAD+ oxidoreductase, EC 1.1.1.-, 1.1.1.304, 1.1.1.5
   ACTN + NAD <=> DTYL + NADH + H+  (cytosol)
   Genes: spm:spyM18_0709

3. (R)-Acetoin:NAD+ oxidoreductase, EC 1.1.1.303
   (-)-acetoin + NAD <=> NADH + H+ + DTYL  (cytosol)
   Genes: spm:spyM18_0709

4. (R,R)-Butane-2,3-diol:NAD+ oxidoreductase, EC 1.1.1.4
   BDOH + NAD <=> NADH + H+ + ACTN  (cytosol)
   Genes: spm:spyM18_0709

5. butanal dehydrogenase, EC 1.2.1.10, 1.2.1.57, 1.2.1.87
   Butanal + NAD + CoA <=> NADH + H+ + Butyryl-CoA  (cytosol)
   Genes: stz:SPYALAB49_000069

6. Butanoyl-CoA:acetate CoA-transferase, EC 2.8.3.8
   Butyryl-CoA + Acetate <=> Butyrate + Acetyl-CoA  (cytosol)
   Genes: soz:Spy49_1269 or spy:SPy_0142 or spg:SpyM3_0109 or spj:MGAS2096_Spy1367

Genes: soz:Spy49_1269, spy:SPy_0142, spg:SpyM3_0109, spj:MGAS2096_Spy1367, spm:spyM18_0709, stz:SPYALAB49_000069

Subsystem: Butanoate metabolism